One subsystem of Streptococcus_criceti_MAG_02_testmultiplegenomes (TheMEMOLab/SalmonMicrobialGenomeAtlas_SMGA), a genome-scale metabolic model of Streptococcus criceti: 8 reactions and 5 genes.

1. Adenosine Deaminase, EC 3.5.4.4
   Adenosine + Water + proton → Inosine + Ammonium  (cytosol)
   Genes: Streptococcus_criceti_MAG_02__testmultiplegenomes.RAST.CDS.396

2. Purine-Nucleoside Phosphorylase (Inosine), EC 2.4.2.1, 2.4.2.15
   Inosine + hydrogenphosphate ⇌ Hypoxanthine + alpha-D-Ribose 1-phosphate  (cytosol)
   Genes: Streptococcus_criceti_MAG_02__testmultiplegenomes.RAST.CDS.2315 or Streptococcus_criceti_MAG_02__testmultiplegenomes.RAST.CDS.2160

3. Purine-Nucleoside Phosphorylase (Deoxyinosine), EC 2.4.2.1, 2.4.2.4
   Deoxyinosine + hydrogenphosphate ⇌ 2-Deoxy-D-ribose 1-phosphate + Hypoxanthine  (cytosol)
   Genes: Streptococcus_criceti_MAG_02__testmultiplegenomes.RAST.CDS.2160 or Streptococcus_criceti_MAG_02__testmultiplegenomes.RAST.CDS.2315

4. Purine-Nucleoside Phosphorylase (Deoxyadenosine), EC 2.4.2.1
   2-deoxyadenosine + hydrogenphosphate ⇌ 2-Deoxy-D-ribose 1-phosphate + Adenine  (cytosol)
   Genes: Streptococcus_criceti_MAG_02__testmultiplegenomes.RAST.CDS.2160 or Streptococcus_criceti_MAG_02__testmultiplegenomes.RAST.CDS.2315

5. Purine-Nucleoside Phosphorylase (Deoxyguanosine), EC 2.4.2.1, 2.4.2.4
   Deoxyguanosine + hydrogenphosphate ⇌ 2-Deoxy-D-ribose 1-phosphate + Guanine  (cytosol)
   Genes: Streptococcus_criceti_MAG_02__testmultiplegenomes.RAST.CDS.2315 or Streptococcus_criceti_MAG_02__testmultiplegenomes.RAST.CDS.2160

6. Purine-Nucleoside Phosphorylase (Guanosine), EC 2.4.2.1, 2.4.2.15
   Guanosine + hydrogenphosphate ⇌ Guanine + alpha-D-Ribose 1-phosphate  (cytosol)
   Genes: Streptococcus_criceti_MAG_02__testmultiplegenomes.RAST.CDS.2315 or Streptococcus_criceti_MAG_02__testmultiplegenomes.RAST.CDS.2160

7. 5-Nucleotidase (IMP), EC 3.1.3.5, 3.1.3.99
   Water + IMP → Inosine + hydrogenphosphate  (cytosol)
   Genes: Streptococcus_criceti_MAG_02__testmultiplegenomes.RAST.CDS.219

8. Xanthine phosphoribosyltransferase, reversible
   Diphosphate + Xanthosine 5-phosphate ⇌ 5-Phospho-alpha-D-ribose 1-diphosphate + Xanthine  (cytosol)
   Genes: Streptococcus_criceti_MAG_02__testmultiplegenomes.RAST.CDS.1159

Subsystem: Purine catabolism